Glycerophospholipid metabolism in Escherichia coli O127 H27 str C43 90 (part 2 of 2)
Subsystem of AGORA2 Escherichia coli O127 H27 str C43 90, a genome-scale metabolic model of Escherichia coli O127 H27 str C43 90, version 2.01. It holds 191 reactions and 30 genes.

reaction | equation | compartment | EC | gene rule | PMID
anteisoheptadecanoyl-Phosphatidylglycerophosphate phosphohydrolase | H2O + Phosphatidylglycerophosphate (14-methyl-hexadecanoyl, anteiso-C17) → Phosphatidylglycerol (14-methyl-hexadecanoyl, anteiso-C17) + phosphate | cytosol | 3.1.3.27 | C4390_RS21290 or C4390_RS19505 | -
anteisoheptadecanoyl-CDPdiacylglycerol-serine O-phosphatidyltransferase | CDP-1,2-dianteisoheptadecanoylglycerol (14-methyl-hexadecanoyl, anteiso-C17) + L-serine → CMP + H+ + Phosphatidylserine (14-methyl-hexadecanoyl, anteiso-C17) | cytosol | 2.7.8.8 | C4390_RS11085 | -
anteisoheptadecanoyl-phosphatidylserine decarboxylase | H+ + Phosphatidylserine (14-methyl-hexadecanoyl, anteiso-C17) → CO2 + Phosphatidylethanolamine (14-methyl-hexadecanoyl, anteiso-C17) | cytosol | 4.1.1.65 | C4390_RS03300 | -
isotetradecanoyl-glycerol-3-phosphate O-acyltransferase | Glycerol 3-phosphate + H+ + fa1coa,Iso-C14:0 CoA Isotetradecanoyl-CoA → 1-isotetradecanoyl-sn-glycerol 3-phosphate (12-methyl-tridecanoyl, iso-C14) + CoA | cytosol | 2.3.1.15 | (C4390_RS04120 or C4390_RS04115) or (C4390_RS08670 and C4390_RS17770) | -
isotetradecanoyl-1-acylglycerol-3-phosphate O-acyltransferase | 1-isotetradecanoyl-sn-glycerol 3-phosphate (12-methyl-tridecanoyl, iso-C14) + fa1coa,Iso-C14:0 CoA Isotetradecanoyl-CoA → CoA + H+ + 1,2-diisotetradecanoyl-sn-glycerol 3-phosphate (12-methyl-tridecanoyl, iso-C14) | cytosol | 2.3.1.51 | C4390_RS08860 | -
isotetradecanoyl-phosphatidate cytidylyltransferase | CTP + H+ + 1,2-diisotetradecanoyl-sn-glycerol 3-phosphate (12-methyl-tridecanoyl, iso-C14) → CDP-1,2-diisotetradecanoylglycerol (12-methyl-tridecanoyl, iso-C14) + Diphosphate | cytosol | 2.7.7.41 | C4390_RS22455 or C4390_RS16770 | -
isotetradecanoyl-CDPdiacylglycerolsn-glycerol-3-phosphate 3-phosphatidyltransferase | CDP-1,2-diisotetradecanoylglycerol (12-methyl-tridecanoyl, iso-C14) + Glycerol 3-phosphate → CMP + H+ + Phosphatidylglycerophosphate (12-methyltridecanoyl, iso-C14) | cytosol | 2.7.8.5 | C4390_RS16775 or C4390_RS14715 | -
isotetradecanoyl-Phosphatidylglycerophosphate phosphohydrolase | H2O + Phosphatidylglycerophosphate (12-methyltridecanoyl, iso-C14) → Phosphatidylglycerol (12-methyltridecanoyl, iso-C14) + phosphate | cytosol | 3.1.3.27 | C4390_RS21290 or C4390_RS19505 | -
isotetradecanoyl-CDPdiacylglycerol-serine O-phosphatidyltransferase | CDP-1,2-diisotetradecanoylglycerol (12-methyl-tridecanoyl, iso-C14) + L-serine → CMP + H+ + Phosphatidylserine (12-methyl-tridecanoyl, iso-C14) | cytosol | 2.7.8.8 | C4390_RS11085 | -
isotetradecanoyl-phosphatidylserine decarboxylase | H+ + Phosphatidylserine (12-methyl-tridecanoyl, iso-C14) → CO2 + Phosphatidylethanolamine (12-methyl-tridecanoyl, iso-C14) | cytosol | 4.1.1.65 | C4390_RS03300 | -
isopentadecanoyl-glycerol-3-phosphate O-acyltransferase | Glycerol 3-phosphate + H+ + fa3coa,Iso-C15:0 CoA Isopentadecanoyl-CoA → 1-isopentadecanoyl-sn-glycerol 3-phosphate (13-methyl-tetradecanoyl, iso-C15) + CoA | cytosol | 2.3.1.15 | (C4390_RS04120 or C4390_RS04115) or (C4390_RS08670 and C4390_RS17770) | -
isopentadecanoyl-1-acylglycerol-3-phosphate O-acyltransferase | 1-isopentadecanoyl-sn-glycerol 3-phosphate (13-methyl-tetradecanoyl, iso-C15) + fa3coa,Iso-C15:0 CoA Isopentadecanoyl-CoA → CoA + H+ + 1,2-diisopentadecanoyl-sn-glycerol 3-phosphate (13-methyl-tetradecanoyl, iso-C15) | cytosol | 2.3.1.51 | C4390_RS08860 | -
isopentadecanoyl-phosphatidate cytidylyltransferase | CTP + H+ + 1,2-diisopentadecanoyl-sn-glycerol 3-phosphate (13-methyl-tetradecanoyl, iso-C15) → CDP-1,2-diisopentadecanoylglycerol (13-methyl-tetradecanoyl, iso-C15) + Diphosphate | cytosol | 2.7.7.41 | C4390_RS16770 or C4390_RS22455 | -
isopentadecanoyl-CDPdiacylglycerolsn-glycerol-3-phosphate 3-phosphatidyltransferase | CDP-1,2-diisopentadecanoylglycerol (13-methyl-tetradecanoyl, iso-C15) + Glycerol 3-phosphate → CMP + H+ + Phosphatidylglycerophosphate (13-methyltetradecanoyl, iso-C15) | cytosol | 2.7.8.5 | C4390_RS16775 or C4390_RS14715 | -
isopentadecanoyl-Phosphatidylglycerophosphate phosphohydrolase | H2O + Phosphatidylglycerophosphate (13-methyltetradecanoyl, iso-C15) → Phosphatidylglycerol (13-methyltetradecanoyl, iso-C15) + phosphate | cytosol | 3.1.3.27 | C4390_RS21290 or C4390_RS19505 | -
isopentadecanoyl-CDPdiacylglycerol-serine O-phosphatidyltransferase | CDP-1,2-diisopentadecanoylglycerol (13-methyl-tetradecanoyl, iso-C15) + L-serine → CMP + H+ + Phosphatidylserine (13-methyl-tetradecanoyl, iso-C15) | cytosol | 2.7.8.8 | C4390_RS11085 | -
isopentadecanoyl-phosphatidylserine decarboxylase | H+ + Phosphatidylserine (13-methyl-tetradecanoyl, iso-C15) → CO2 + Phosphatidylethanolamine (13-methyl-tetradecanoyl, iso-C15) | cytosol | 4.1.1.65 | C4390_RS03300 | -
isohexadecanoyl-glycerol-3-phosphate O-acyltransferase | Glycerol 3-phosphate + H+ + fa6coa,Iso-C16:0 CoA Isohexadecanoyl-CoA → 1-isohexadecanoyl-sn-glycerol 3-phosphate (14-methyl-pentadecanoyl, iso-C16) + CoA | cytosol | 2.3.1.15 | (C4390_RS04120 or C4390_RS04115) or (C4390_RS17770 and C4390_RS08670) | -
isohexadecanoyl-1-acylglycerol-3-phosphate O-acyltransferase | 1-isohexadecanoyl-sn-glycerol 3-phosphate (14-methyl-pentadecanoyl, iso-C16) + fa6coa,Iso-C16:0 CoA Isohexadecanoyl-CoA → CoA + H+ + 1,2-diisohexadecanoyl-sn-glycerol 3-phosphate (14-methyl-pentadecanoyl, iso-C16) | cytosol | 2.3.1.51 | C4390_RS08860 | -
isohexadecanoyl-phosphatidate cytidylyltransferase | CTP + H+ + 1,2-diisohexadecanoyl-sn-glycerol 3-phosphate (14-methyl-pentadecanoyl, iso-C16) → CDP-1,2-diisohexadecanoylglycerol (14-methyl-pentadecanoyl, iso-C16) + Diphosphate | cytosol | 2.7.7.41 | C4390_RS22455 or C4390_RS16770 | -
isohexadecanoyl-CDPdiacylglycerolsn-glycerol-3-phosphate 3-phosphatidyltransferase | CDP-1,2-diisohexadecanoylglycerol (14-methyl-pentadecanoyl, iso-C16) + Glycerol 3-phosphate → CMP + H+ + Phosphatidylglycerophosphate (14-methylpentadecanoyl, iso-C16) | cytosol | 2.7.8.5 | C4390_RS16775 or C4390_RS14715 | -
isohexadecanoyl-Phosphatidylglycerophosphate phosphohydrolase | H2O + Phosphatidylglycerophosphate (14-methylpentadecanoyl, iso-C16) → Phosphatidylglycerol (14-methylpentadecanoyl, iso-C16) + phosphate | cytosol | 3.1.3.27 | C4390_RS21290 or C4390_RS19505 | -
isohexadecanoyl-CDPdiacylglycerol-serine O-phosphatidyltransferase | CDP-1,2-diisohexadecanoylglycerol (14-methyl-pentadecanoyl, iso-C16) + L-serine → CMP + H+ + Phosphatidylserine (14-methyl-pentadecanoyl, iso-C16) | cytosol | 2.7.8.8 | C4390_RS11085 | -
isohexadecanoyl-phosphatidylserine decarboxylase | H+ + Phosphatidylserine (14-methyl-pentadecanoyl, iso-C16) → CO2 + Phosphatidylethanolamine (14-methyl-pentadecanoyl, iso-C16) | cytosol | 4.1.1.65 | C4390_RS03300 | -
isoheptadecanoyl-glycerol-3-phosphate O-acyltransferase | Glycerol 3-phosphate + fa11coa, Iso-C17:0 CoA Isoheptadecanoyl-CoA → 1-isoheptadecanoyl-sn-glycerol 3-phosphate (15-methyl-hexadecanoyl, iso-C17) + CoA | cytosol | 2.3.1.15 | (C4390_RS04115 or C4390_RS04120) or (C4390_RS08670 and C4390_RS17770) | -
isoheptadecanoyl-1-acylglycerol-3-phosphate O-acyltransferase | 1-isoheptadecanoyl-sn-glycerol 3-phosphate (15-methyl-hexadecanoyl, iso-C17) + fa11coa, Iso-C17:0 CoA Isoheptadecanoyl-CoA → CoA + 1,2-diisoheptadecanoyl-sn-glycerol 3-phosphate (15-methyl-hexadecanoyl, iso-C17) | cytosol | 2.3.1.51 | C4390_RS08860 | -
isoheptadecanoyl-phosphatidate cytidylyltransferase | CTP + H+ + 1,2-diisoheptadecanoyl-sn-glycerol 3-phosphate (15-methyl-hexadecanoyl, iso-C17) → CDP-1,2-diisoheptadecanoylglycerol (15-methyl-hexadecanoyl, iso-C17) + Diphosphate | cytosol | 2.7.7.41 | C4390_RS22455 or C4390_RS16770 | -
isoheptadecanoyl-CDPdiacylglycerolsn-glycerol-3-phosphate 3-phosphatidyltransferase | CDP-1,2-diisoheptadecanoylglycerol (15-methyl-hexadecanoyl, iso-C17) + Glycerol 3-phosphate → CMP + H+ + Phosphatidylglycerophosphate (15-methyl-hexadecanoyl, iso-C17) | cytosol | 2.7.8.5 | C4390_RS16775 or C4390_RS14715 | -
isoheptadecanoyl-Phosphatidylglycerophosphate phosphohydrolase | H2O + Phosphatidylglycerophosphate (15-methyl-hexadecanoyl, iso-C17) → Phosphatidylglycerol (15-methyl-hexadecanoyl, iso-C17) + phosphate | cytosol | 3.1.3.27 | C4390_RS21290 or C4390_RS19505 | -
isoheptadecanoyl-CDPdiacylglycerol-serine O-phosphatidyltransferase | CDP-1,2-diisoheptadecanoylglycerol (15-methyl-hexadecanoyl, iso-C17) + L-serine → CMP + H+ + Phosphatidylserine (15-methyl-hexadecanoyl, iso-C17) | cytosol | 2.7.8.8 | C4390_RS11085 | -
isoheptadecanoyl-phosphatidylserine decarboxylase | H+ + Phosphatidylserine (15-methyl-hexadecanoyl, iso-C17) → CO2 + Phosphatidylethanolamine (15-methyl-hexadecanoyl, iso-C17) | cytosol | 4.1.1.65 | C4390_RS03300 | -
glycerol-3-phosphate cytidylyltransferase | CTP + Glycerol 3-phosphate + H+ → CDPglycerol + Diphosphate | cytosol | 2.7.7.39 | C4390_RS22155 | -
Glycerol-3-Phosphate Dehydrogenase (NAD) | Glycerol 3-phosphate + NAD+ ⇌ Dihydroxyacetone phosphate + H+ + NADH | cytosol | 1.1.1.94 | C4390_RS06145 | -
Alkaline Phosphatase | Dihydroxyacetone phosphate + H2O → glycerone + phosphate | cytosol | 3.1.3.1 | C4390_RS21450 | -
glycerol-3-phosphate dehydrogenase (NADP) | Glycerol 3-phosphate + NADP+ → Dihydroxyacetone phosphate + H+ + NADPH | cytosol | 1.1.1.94 | C4390_RS06145 | -
glycerol-3-phosphate dehydrogenase (ubiquinone-8) | Glycerol 3-phosphate + Ubiquinone-8 → Dihydroxyacetone phosphate + Ubiquinol-8 | cytosol | 1.1.99.5 | C4390_RS07060 or (C4390_RS12845 and C4390_RS12850) | -
glycerol-3-phosphate dehydrogenase (menaquinone-8) | Glycerol 3-phosphate + Menaquinone 8 → Dihydroxyacetone phosphate + Menaquinol 8 | cytosol | 1.1.99.5 | C4390_RS07060 or (C4390_RS12850 and C4390_RS12845) | -
glycerol-3-phosphate dehydrogenase (demethylmenaquinone-8) | 2-Demethylmenaquinone 8 + Glycerol 3-phosphate → 2-Demethylmenaquinol 8 + Dihydroxyacetone phosphate | cytosol | 1.1.99.5 | C4390_RS07060 or (C4390_RS12850 and C4390_RS12845) | -
glycerol 3 phosphate dehydrogenase FAD irreversible | FAD + Glycerol 3-phosphate → Dihydroxyacetone phosphate + FADH2 | cytosol | - | C4390_RS12845 or C4390_RS07060 or C4390_RS12850 | -
Phosphatidylserine syntase (n-C14:0) | CDP-1,2-ditetradecanoylglycerol + L-serine → CMP + H+ + phosphatidylserine (ditetradecanoyl, n-C14:0) | cytosol | 2.7.8.8 | C4390_RS11085 | -
Phosphatidylserine decarboxylase (n-C14:0) | H+ + phosphatidylserine (ditetradecanoyl, n-C14:0) → CO2 + phosphatidylethanolamine (ditetradecanoyl, n-C14:0) | cytosol | 4.1.1.65 | C4390_RS03300 | -
6-carboxyhexanoate-CoA ligase | ATP + CoA + Pimelate → AMP + Pimeloyl-CoA + Diphosphate | cytosol | 6.2.1.14 | - | -
diacylglycerol kinase (n-C12:0) | 1,2-Diacyl-sn-glycerol (didodecanoyl, n-C12:0) + ATP → ADP + H+ + 1,2-didodecanoyl-sn-glycerol 3-phosphate | cytosol | 2.7.1.107 | C4390_RS04110 | -
diacylglycerol kinase (n-C14:0) | 1,2-Diacyl-sn-glycerol (ditetradecanoyl, n-C14:0) + ATP → ADP + H+ + 1,2-ditetradecanoyl-sn-glycerol 3-phosphate | cytosol | 2.7.1.107 | C4390_RS04110 | -
diacylglycerol kinase (n-C14:1) | 1,2-Diacyl-sn-glycerol (ditetradec-7-enoyl, n-C14:1) + ATP → ADP + H+ + 1,2-ditetradec-7-enoyl-sn-glycerol 3-phosphate | cytosol | 2.7.1.107 | C4390_RS04110 | -
diacylglycerol kinase (n-C16:0) | 1,2-Diacyl-sn-glycerol (dihexadecanoyl, n-C16:0) + ATP → ADP + H+ + 1,2-dihexadecanoyl-sn-glycerol 3-phosphate | cytosol | 2.7.1.107 | C4390_RS04110 | -
diacylglycerol kinase (n-C16:1) | 1,2-Diacyl-sn-glycerol (dihexadec-9-enoyl, n-C16:1) + ATP → ADP + H+ + 1,2-dihexadec-9-enoyl-sn-glycerol 3-phosphate | cytosol | 2.7.1.107 | C4390_RS04110 | -
diacylglycerol kinase (n-C18:0) | 1,2-Diacyl-sn-glycerol (dioctadecanoyl, n-C18:0) + ATP → ADP + H+ + 1,2-dioctadecanoyl-sn-glycerol 3-phosphate | cytosol | 2.7.1.107 | C4390_RS04110 | -
diacylglycerol kinase (n-C18:1) | 1,2-Diacyl-sn-glycerol (dioctadec-11-enoyl, n-C18:1) + ATP → ADP + H+ + 1,2-dioctadec-11-enoyl-sn-glycerol 3-phosphate | cytosol | 2.7.1.107 | C4390_RS04110 | -
Glycerophosphodiester Phosphodiesterase (Glycerophosphocholine) | sn-Glycero-3-phosphocholine + H2O → Choline + Glycerol 3-phosphate + H+ | cytosol | 3.1.4.2, 3.1.4.46 | C4390_RS06965 or C4390_RS12860 | -
anteisoheptadecanoyl-Diacylglycerol kinase | 1,2-Dianteisoheptadecanoyl-sn-glycerol + ATP → ADP + H+ + 1,2-dianteisoheptadecanoyl-sn-glycerol 3-phosphate (14-methyl-hexadecanoyl, anteiso-C17) | cytosol | 2.7.1.107 | C4390_RS04110 | -
anteisopentadecanoyl-Diacylglycerol kinase | 1,2-Dianteisopentadecanoyl-sn-glycerol + ATP → ADP + H+ + 1,2-dianteisopentadecanoyl-sn-glycerol 3-phosphate (12-methyl-tetradecanoyl, anteiso-C15) | cytosol | 2.7.1.107 | C4390_RS04110 | -
isoheptadecanoyl-Diacylglycerol kinase | 1,2-Diisoheptadecanoyl-sn-glycerol + ATP → ADP + H+ + 1,2-diisoheptadecanoyl-sn-glycerol 3-phosphate (15-methyl-hexadecanoyl, iso-C17) | cytosol | 2.7.1.107 | C4390_RS04110 | -
isohexadecanoyl-Diacylglycerol kinase | 1,2-Diisohexadecanoyl-sn-glycerol + ATP → ADP + H+ + 1,2-diisohexadecanoyl-sn-glycerol 3-phosphate (14-methyl-pentadecanoyl, iso-C16) | cytosol | 2.7.1.107 | C4390_RS04110 | -
isopentadecanoyl-Diacylglycerol kinase | 1,2-Diisopentadecanoyl-sn-glycerol + ATP → ADP + H+ + 1,2-diisopentadecanoyl-sn-glycerol 3-phosphate (13-methyl-tetradecanoyl, iso-C15) | cytosol | 2.7.1.107 | C4390_RS04110 | -
isotetradecanoyl-Diacylglycerol kinase | 1,2-Diisotetradecanoyl-sn-glycerol + ATP → ADP + H+ + 1,2-diisotetradecanoyl-sn-glycerol 3-phosphate (12-methyl-tridecanoyl, iso-C14) | cytosol | 2.7.1.107 | C4390_RS04110 | -
Lysophospholipase L1 (2-acylglycerophosphoethanolamine, n-C12:0) | 1-Acyl-sn-glycero-3-phosphoethanolamine (n-C12:0) + H2O → laurate + sn-Glycero-3-phosphoethanolamine + H+ | cytosol | 3.1.1.5 | C4390_RS05000 | -
Glycerophosphodiester phosphodiesterase (Glycerophosphoethanolamine) | sn-Glycero-3-phosphoethanolamine + H2O → Ethanolamine + Glycerol 3-phosphate + H+ | cytosol | 3.1.4.46 | C4390_RS06965 or C4390_RS12860 | -
Lysophospholipase L1 (2-acylglycerophosphoethanolamine, n-C14:0) | 1-Acyl-sn-glycero-3-phosphoethanolamine (n-C14:0) + H2O → sn-Glycero-3-phosphoethanolamine + H+ + tetradecanoate (n-C14:0) | cytosol | 3.1.1.5 | C4390_RS05000 | -
Lysophospholipase L1 (2-acylglycerophosphoethanolamine, n-C14:1) | 1-Acyl-sn-glycero-3-phosphoethanolamine (n-C14:1) + H2O → sn-Glycero-3-phosphoethanolamine + H+ + tetradecenoate (n-C14:1) | cytosol | 3.1.1.5 | C4390_RS05000 | -
Lysophospholipase L1 (2-acylglycerophosphoethanolamine, n-C16:0) | 1-Acyl-sn-glycero-3-phosphoethanolamine (n-C16:0) + H2O → sn-Glycero-3-phosphoethanolamine + H+ + Hexadecanoate (n-C16:0) | cytosol | 3.1.1.5 | C4390_RS05000 | -
Lysophospholipase L1 (2-acylglycerophosphoethanolamine, n-C16:1) | 1-Acyl-sn-glycero-3-phosphoethanolamine (n-C16:1) + H2O → sn-Glycero-3-phosphoethanolamine + H+ + Hexadecenoate (n-C16:1) | cytosol | 3.1.1.5 | C4390_RS05000 | -
Lysophospholipase L1 (2-acylglycerophosphoethanolamine, n-C18:0) | 1-Acyl-sn-glycero-3-phosphoethanolamine (n-C18:0) + H2O → sn-Glycero-3-phosphoethanolamine + H+ + octadecanoate (n-C18:0) | cytosol | 3.1.1.5 | C4390_RS05000 | -
Lysophospholipase L1 (2-acylglycerophosphoethanolamine, n-C18:1) | 1-Acyl-sn-glycero-3-phosphoethanolamine (n-C18:1) + H2O → sn-Glycero-3-phosphoethanolamine + H+ + octadecenoate (n-C18:1) | cytosol | 3.1.1.5 | C4390_RS05000 | -
Lysophospholipase L1 (2-acylglycerophosphoglycerol, n-C12:0) | 1-Acyl-sn-glycero-3-phosphoglycerol (n-C12:0) + H2O → laurate + Glycerophosphoglycerol + H+ | cytosol | 3.1.1.5 | C4390_RS05000 | -
Glycerophosphodiester phosphodiesterase (Glycerophosphoglycerol) | Glycerophosphoglycerol + H2O → Glycerol 3-phosphate + Glycerol + H+ | cytosol | 3.1.4.46 | C4390_RS06965 or C4390_RS12860 | -
Lysophospholipase L1 (2-acylglycerophosphoglycerol, n-C14:0) | 1-Acyl-sn-glycero-3-phosphoglycerol (n-C14:0) + H2O → Glycerophosphoglycerol + H+ + tetradecanoate (n-C14:0) | cytosol | 3.1.1.5 | C4390_RS05000 | -
Lysophospholipase L1 (2-acylglycerophosphoglycerol, n-C14:1) | 1-Acyl-sn-glycero-3-phosphoglycerol (n-C14:1) + H2O → Glycerophosphoglycerol + H+ + tetradecenoate (n-C14:1) | cytosol | 3.1.1.5 | C4390_RS05000 | -
Lysophospholipase L1 (2-acylglycerophosphoglycerol, n-C16:0) | 1-Acyl-sn-glycero-3-phosphoglycerol (n-C16:0) + H2O → Glycerophosphoglycerol + H+ + Hexadecanoate (n-C16:0) | cytosol | 3.1.1.5 | C4390_RS05000 | -
Lysophospholipase L1 (2-acylglycerophosphoglycerol, n-C16:1) | 1-Acyl-sn-glycero-3-phosphoglycerol (n-C16:1) + H2O → Glycerophosphoglycerol + H+ + Hexadecenoate (n-C16:1) | cytosol | 3.1.1.5 | C4390_RS05000 | -
Lysophospholipase L1 (2-acylglycerophosphoglycerol, n-C18:0) | 1-Acyl-sn-glycero-3-phosphoglycerol (n-C18:0) + H2O → Glycerophosphoglycerol + H+ + octadecanoate (n-C18:0) | cytosol | 3.1.1.5 | C4390_RS05000 | -
Lysophospholipase L1 (2-acylglycerophosphoglycerol, n-C18:1) | 1-Acyl-sn-glycero-3-phosphoglycerol (n-C18:1) + H2O → Glycerophosphoglycerol + H+ + octadecenoate (n-C18:1) | cytosol | 3.1.1.5 | C4390_RS05000 | -
Lysophospholipase L2 (2-acylglycerophosphotidate, n-C12:0) | 2-dodecanoyl-sn-glycerol 3-phosphate + H2O → laurate + Glycerol 3-phosphate + 2 H+ | cytosol | 3.1.1.5 | C4390_RS05000 | -
Lysophospholipase L2 (2-acylglycerophosphotidate, n-C14:0) | 2-tetradecanoyl-sn-glycerol 3-phosphate + H2O → Glycerol 3-phosphate + 2 H+ + tetradecanoate (n-C14:0) | cytosol | 3.1.1.5 | C4390_RS05000 | -
Lysophospholipase L2 (2-acylglycerophosphotidate, n-C14:1) | 2-tetradec-7-enoyl-sn-glycerol 3-phosphate + H2O → Glycerol 3-phosphate + 2 H+ + tetradecenoate (n-C14:1) | cytosol | 3.1.1.5 | C4390_RS05000 | -
Lysophospholipase L2 (2-acylglycerophosphotidate, n-C16:0) | 2-hexadecanoyl-sn-glycerol 3-phosphate + H2O → Glycerol 3-phosphate + 2 H+ + Hexadecanoate (n-C16:0) | cytosol | 3.1.1.5 | C4390_RS05000 | -
Lysophospholipase L2 (2-acylglycerophosphotidate, n-C16:1) | 2-hexadec-9-enoyl-sn-glycerol 3-phosphate + H2O → Glycerol 3-phosphate + 2 H+ + Hexadecenoate (n-C16:1) | cytosol | 3.1.1.5 | C4390_RS05000 | -
Lysophospholipase L2 (2-acylglycerophosphotidate, n-C18:0) | 2-octadecanoyl-sn-glycerol 3-phosphate + H2O → Glycerol 3-phosphate + 2 H+ + octadecanoate (n-C18:0) | cytosol | 3.1.1.5 | C4390_RS05000 | -
Lysophospholipase L2 (2-acylglycerophosphotidate, n-C18:1) | 2-octadec-11-enoyl-sn-glycerol 3-phosphate + H2O → Glycerol 3-phosphate + 2 H+ + octadecenoate (n-C18:1) | cytosol | 3.1.1.5 | C4390_RS05000 | -
Lysophospholipase L2 (2-acylglycerophosphoethanolamine, n-C12:0) | 2-Acyl-sn-glycero-3-phosphoethanolamine (n-C12:0) + H2O → laurate + sn-Glycero-3-phosphoethanolamine + H+ | cytosol | 3.1.1.5 | C4390_RS05000 | -
Lysophospholipase L2 (2-acylglycerophosphoethanolamine, n-C14:0) | 2-Acyl-sn-glycero-3-phosphoethanolamine (n-C14:0) + H2O → sn-Glycero-3-phosphoethanolamine + H+ + tetradecanoate (n-C14:0) | cytosol | 3.1.1.5 | C4390_RS05000 | -
Lysophospholipase L2 (2-acylglycerophosphoethanolamine, n-C14:1) | 2-Acyl-sn-glycero-3-phosphoethanolamine (n-C14:1) + H2O → sn-Glycero-3-phosphoethanolamine + H+ + tetradecenoate (n-C14:1) | cytosol | 3.1.1.5 | C4390_RS05000 | -
Lysophospholipase L2 (2-acylglycerophosphoethanolamine, n-C16:0) | 2-Acyl-sn-glycero-3-phosphoethanolamine (n-C16:0) + H2O → sn-Glycero-3-phosphoethanolamine + H+ + Hexadecanoate (n-C16:0) | cytosol | 3.1.1.5 | C4390_RS05000 | -
Lysophospholipase L2 (2-acylglycerophosphoethanolamine, n-C16:1) | 2-Acyl-sn-glycero-3-phosphoethanolamine (n-C16:1) + H2O → sn-Glycero-3-phosphoethanolamine + H+ + Hexadecenoate (n-C16:1) | cytosol | 3.1.1.5 | C4390_RS05000 | -
Lysophospholipase L2 (2-acylglycerophosphoethanolamine, n-C18:0) | 2-Acyl-sn-glycero-3-phosphoethanolamine (n-C18:0) + H2O → sn-Glycero-3-phosphoethanolamine + H+ + octadecanoate (n-C18:0) | cytosol | 3.1.1.5 | C4390_RS05000 | -
Lysophospholipase L2 (2-acylglycerophosphoethanolamine, n-C18:1) | 2-Acyl-sn-glycero-3-phosphoethanolamine (n-C18:1) + H2O → sn-Glycero-3-phosphoethanolamine + H+ + octadecenoate (n-C18:1) | cytosol | 3.1.1.5 | C4390_RS05000 | -
Lysophospholipase L2 (2-acylglycerophosphoglycerol, n-C12:0) | 2-Acyl-sn-glycero-3-phosphoglycerol (n-C12:0) + H2O → laurate + Glycerophosphoglycerol + H+ | cytosol | 3.1.1.5 | C4390_RS05000 | -
Lysophospholipase L2 (2-acylglycerophosphoglycerol, n-C14:0) | 2-Acyl-sn-glycero-3-phosphoglycerol (n-C14:0) + H2O → Glycerophosphoglycerol + H+ + tetradecanoate (n-C14:0) | cytosol | 3.1.1.5 | C4390_RS05000 | -
Lysophospholipase L2 (2-acylglycerophosphoglycerol, n-C14:1) | 2-Acyl-sn-glycero-3-phosphoglycerol (n-C14:1) + H2O → Glycerophosphoglycerol + H+ + tetradecenoate (n-C14:1) | cytosol | 3.1.1.5 | C4390_RS05000 | -
Lysophospholipase L2 (2-acylglycerophosphoglycerol, n-C16:0) | 2-Acyl-sn-glycero-3-phosphoglycerol (n-C16:0) + H2O → Glycerophosphoglycerol + H+ + Hexadecanoate (n-C16:0) | cytosol | 3.1.1.5 | C4390_RS05000 | -
Lysophospholipase L2 (2-acylglycerophosphoglycerol, n-C16:1) | 2-Acyl-sn-glycero-3-phosphoglycerol (n-C16:1) + H2O → Glycerophosphoglycerol + H+ + Hexadecenoate (n-C16:1) | cytosol | 3.1.1.5 | C4390_RS05000 | -
Lysophospholipase L2 (2-acylglycerophosphoglycerol, n-C18:0) | 2-Acyl-sn-glycero-3-phosphoglycerol (n-C18:0) + H2O → Glycerophosphoglycerol + H+ + octadecanoate (n-C18:0) | cytosol | 3.1.1.5 | C4390_RS05000 | -
Lysophospholipase L2 (2-acylglycerophosphoglycerol, n-C18:1) | 2-Acyl-sn-glycero-3-phosphoglycerol (n-C18:1) + H2O → Glycerophosphoglycerol + H+ + octadecenoate (n-C18:1) | cytosol | 3.1.1.5 | C4390_RS05000 | -